Pathway: Biosynthesis of amino acids - Lacticaseibacillus rhamnosus LOCK908
KEGG pathway lrc01230
Organism: Lacticaseibacillus rhamnosus LOCK908 (Prokaryotes > Bacteria > Bacilli > Lacticaseibacillus)
Projected from a reference pathway through KEGG orthologs, so not all of it need apply to this organism.
Class: Pathway map

This map presents a modular architecture of the biosynthesis pathways of twenty amino acids, which may be viewed as consisting of the core part and its extensions. The core part is the KEGG module for conversion of three-carbon compounds from glyceraldehyde-3P to pyruvate, together with the pathways around serine and glycine. This KEGG module is the most conserved one in the KEGG MODULE database and is found in almost all the completely sequenced genomes. The extensions are the pathways containing the reaction modules RM001, RM033, RM032, and RM002 for biosynthesis of branched-chain amino acids (left) and basic amino acids (bottom), and the pathways for biosynthesis of histidine and aromatic amino acids (top right). It is interesting to note that the so-called essential amino acids that cannot be synthesized in human and other organisms generally appear in these extensions. Furthermore, the bottom extension of basic amino acids appears to be most divergent containing multiple pathways for lysine biosynthesis and multiple gene sets for arginine biosynthesis.

Lysine biosynthesis, acetyl-DAP pathway, aspartate => lysine (module M00525, complete in this genome)
1) L-Aspartate => 4-Phospho-L-aspartate. ATP + L-Aspartate <=> ADP + 4-Phospho-L-aspartate (R00480, EC 2.7.2.4). Catalysed by aspartate kinase: LOCK908_0111, LOCK908_2226.
2) 4-Phospho-L-aspartate => L-Aspartate 4-semialdehyde. L-Aspartate 4-semialdehyde + Orthophosphate + NADP+ <=> 4-Phospho-L-aspartate + NADPH + H+ (R02291, EC 1.2.1.11). Catalysed by aspartate-semialdehyde dehydrogenase: LOCK908_0113.
3) L-Aspartate 4-semialdehyde => (2S,4S)-4-Hydroxy-2,3,4,5-tetrahydrodipicolinate. L-Aspartate 4-semialdehyde + Pyruvate <=> (2S,4S)-4-Hydroxy-2,3,4,5-tetrahydrodipicolinate + H2O (R10147, EC 4.3.3.7). Catalysed by 4-hydroxy-tetrahydrodipicolinate synthase: LOCK908_0105, LOCK908_0474.
4) (2S,4S)-4-Hydroxy-2,3,4,5-tetrahydrodipicolinate => 2,3,4,5-Tetrahydrodipicolinate. 2,3,4,5-Tetrahydrodipicolinate + NAD+ + H2O <=> (2S,4S)-4-Hydroxy-2,3,4,5-tetrahydrodipicolinate + NADH + H+ (R04198, EC 1.17.1.8). Catalysed by 4-hydroxy-tetrahydrodipicolinate reductase: LOCK908_0104. Alternatively: 2,3,4,5-Tetrahydrodipicolinate + NADP+ + H2O <=> (2S,4S)-4-Hydroxy-2,3,4,5-tetrahydrodipicolinate + NADPH + H+ (R04199, EC 1.17.1.8). Catalysed by 4-hydroxy-tetrahydrodipicolinate reductase: LOCK908_0104.
5) 2,3,4,5-Tetrahydrodipicolinate => N-Acetyl-L-2-amino-6-oxopimelate. 2,3,4,5-Tetrahydrodipicolinate + Acetyl-CoA + H2O <=> N-Acetyl-L-2-amino-6-oxopimelate + CoA (R04364, EC 2.3.1.89). Catalysed by tetrahydrodipicolinate N-acetyltransferase: LOCK908_0108.
6) N-Acetyl-L-2-amino-6-oxopimelate => N6-Acetyl-LL-2,6-diaminoheptanedioate. N6-Acetyl-LL-2,6-diaminoheptanedioate + 2-Oxoglutarate <=> N-Acetyl-L-2-amino-6-oxopimelate + L-Glutamate (R04467, EC 2.6.1.-). Catalysed by aminotransferase: LOCK908_0842, LOCK908_2231.
7) N6-Acetyl-LL-2,6-diaminoheptanedioate => LL-2,6-Diaminoheptanedioate. N6-Acetyl-LL-2,6-diaminoheptanedioate + H2O <=> Acetate + LL-2,6-Diaminoheptanedioate (R02733, EC 3.5.1.47). Catalysed by N-acetyldiaminopimelate deacetylase: LOCK908_0107.
8) LL-2,6-Diaminoheptanedioate <=> meso-2,6-Diaminoheptanedioate (R02735, EC 5.1.1.7). Catalysed by diaminopimelate epimerase: LOCK908_0112.
9) meso-2,6-Diaminoheptanedioate => L-Lysine. meso-2,6-Diaminoheptanedioate <=> L-Lysine + CO2 (R00451, EC 4.1.1.20). Catalysed by diaminopimelate decarboxylase: LOCK908_0109.

Histidine biosynthesis, PRPP => histidine (module M00026, complete in this genome)
1) 5-Phospho-alpha-D-ribose 1-diphosphate => 1-(5-Phospho-D-ribosyl)-ATP. 1-(5-Phospho-D-ribosyl)-ATP + Diphosphate <=> ATP + 5-Phospho-alpha-D-ribose 1-diphosphate (R01071, EC 2.4.2.17). Catalysed by ATP phosphoribosyltransferase: LOCK908_1503; ATP phosphoribosyltransferase regulatory subunit: LOCK908_1504.
2) 1-(5-Phospho-D-ribosyl)-ATP => Phosphoribosyl-AMP. 1-(5-Phospho-D-ribosyl)-ATP + H2O <=> Phosphoribosyl-AMP + Diphosphate (R04035, EC 3.6.1.31). Catalysed by phosphoribosyl-ATP pyrophosphohydrolase: LOCK908_1495.
3) Phosphoribosyl-AMP => 5-(5-Phospho-D-ribosylaminoformimino)-1-(5-phosphoribosyl)-imidazole-4-carboxamide. Phosphoribosyl-AMP + H2O <=> 5-(5-Phospho-D-ribosylaminoformimino)-1-(5-phosphoribosyl)-imidazole-4-carboxamide (R04037, EC 3.5.4.19). Catalysed by phosphoribosyl-AMP cyclohydrolase: LOCK908_1496.
4) 5-(5-Phospho-D-ribosylaminoformimino)-1-(5-phosphoribosyl)-imidazole-4-carboxamide <=> N-(5'-Phospho-D-1'-ribulosylformimino)-5-amino-1-(5''-phospho-D-ribosyl)-4-imidazolecarboxamide (R04640, EC 5.3.1.16). Catalysed by phosphoribosylformimino-5-aminoimidazole carboxamide ribotide isomerase: LOCK908_1498.
5) N-(5'-Phospho-D-1'-ribulosylformimino)-5-amino-1-(5''-phospho-D-ribosyl)-4-imidazolecarboxamide => D-erythro-1-(Imidazol-4-yl)glycerol 3-phosphate. N-(5'-Phospho-D-1'-ribulosylformimino)-5-amino-1-(5''-phospho-D-ribosyl)-4-imidazolecarboxamide + L-Glutamine <=> D-erythro-1-(Imidazol-4-yl)glycerol 3-phosphate + 1-(5'-Phosphoribosyl)-5-amino-4-imidazolecarboxamide + L-Glutamate (R04558, EC 4.3.2.10). Catalysed by imidazole glycerol-phosphate synthase subunit HisF: LOCK908_1497; imidazole glycerol-phosphate synthase subunit HisH: LOCK908_1499.
6) D-erythro-1-(Imidazol-4-yl)glycerol 3-phosphate => 3-(Imidazol-4-yl)-2-oxopropyl phosphate. D-erythro-1-(Imidazol-4-yl)glycerol 3-phosphate <=> 3-(Imidazol-4-yl)-2-oxopropyl phosphate + H2O (R03457, EC 4.2.1.19). Catalysed by imidazoleglycerol-phosphate dehydratase: LOCK908_1500.
7) 3-(Imidazol-4-yl)-2-oxopropyl phosphate => L-Histidinol phosphate. L-Histidinol phosphate + 2-Oxoglutarate <=> 3-(Imidazol-4-yl)-2-oxopropyl phosphate + L-Glutamate (R03243, EC 2.6.1.9). Catalysed by histidinol-phosphate aminotransferase: LOCK908_1494, LOCK908_1505.
8) L-Histidinol phosphate => L-Histidinol. L-Histidinol phosphate + H2O <=> L-Histidinol + Orthophosphate (R03013, EC 3.1.3.15). Catalysed by histidinol-phosphatase (PHP family): LOCK908_1275.
9) L-Histidinol => L-Histidinal. L-Histidinol + NAD+ <=> L-Histidinal + NADH + H+ (R03012, EC 1.1.1.23). Catalysed by histidinol dehydrogenase: LOCK908_1502.
10) L-Histidinal => L-Histidine. L-Histidinal + H2O + NAD+ <=> L-Histidine + NADH + H+ (R01163, EC 1.1.1.23). Catalysed by histidinol dehydrogenase: LOCK908_1502.

Glycolysis, core module involving three-carbon compounds (module M00002, complete in this genome)
1) Glycerone phosphate <=> D-Glyceraldehyde 3-phosphate. D-Glyceraldehyde 3-phosphate <=> Glycerone phosphate (R01015, EC 5.3.1.1). Catalysed by triosephosphate isomerase (TIM): LOCK908_1010.
2) D-Glyceraldehyde 3-phosphate <=> 3-Phospho-D-glyceroyl phosphate. D-Glyceraldehyde 3-phosphate + Orthophosphate + NAD+ <=> 3-Phospho-D-glyceroyl phosphate + NADH + H+ (R01061, EC 1.2.1.12). Catalysed by glyceraldehyde 3-phosphate dehydrogenase (phosphorylating): LOCK908_1008.
3) 3-Phospho-D-glyceroyl phosphate <=> 3-Phospho-D-glycerate. ATP + 3-Phospho-D-glycerate <=> ADP + 3-Phospho-D-glyceroyl phosphate (R01512, EC 2.7.2.3). Catalysed by phosphoglycerate kinase: LOCK908_1009.
4) 3-Phospho-D-glycerate <=> 2-Phospho-D-glycerate. 2-Phospho-D-glycerate <=> 3-Phospho-D-glycerate (R01518, EC 5.4.2.11). Catalysed by 2,3-bisphosphoglycerate-dependent phosphoglycerate mutase: LOCK908_2208, LOCK908_2410.
5) 2-Phospho-D-glycerate <=> Phosphoenolpyruvate. 2-Phospho-D-glycerate <=> Phosphoenolpyruvate + H2O (R00658, EC 4.2.1.11). Catalysed by enolase 1/2/3: LOCK908_1011.
6) Phosphoenolpyruvate => Pyruvate. ATP + Pyruvate <=> ADP + Phosphoenolpyruvate (R00200, EC 2.7.1.40). Catalysed by pyruvate kinase: LOCK908_1427.

Threonine biosynthesis, aspartate => homoserine => threonine (module M00018, complete in this genome)
1) L-Aspartate => 4-Phospho-L-aspartate. Reaction R00480 (LOCK908_0111, LOCK908_2226), as in step 1 of module M00525.
2) 4-Phospho-L-aspartate => L-Aspartate 4-semialdehyde. Reaction R02291 (LOCK908_0113), as in step 2 of module M00525.
3) L-Aspartate 4-semialdehyde => L-Homoserine. L-Homoserine + NAD+ <=> L-Aspartate 4-semialdehyde + NADH + H+ (R01773, EC 1.1.1.3). Catalysed by homoserine dehydrogenase: LOCK908_2225. Alternatively: L-Homoserine + NADP+ <=> L-Aspartate 4-semialdehyde + NADPH + H+ (R01775, EC 1.1.1.3). Catalysed by homoserine dehydrogenase: LOCK908_2225.
4) L-Homoserine => O-Phospho-L-homoserine. ATP + L-Homoserine <=> ADP + O-Phospho-L-homoserine (R01771, EC 2.7.1.39). Catalysed by homoserine kinase: LOCK908_2223.
5) O-Phospho-L-homoserine => L-Threonine. O-Phospho-L-homoserine + H2O <=> L-Threonine + Orthophosphate (R01466, EC 4.2.3.1). Catalysed by threonine synthase: LOCK908_2224.

Proline biosynthesis, glutamate => proline (module M00015, complete in this genome)
1) L-Glutamate => L-Glutamyl 5-phosphate. ATP + L-Glutamate <=> ADP + L-Glutamyl 5-phosphate (R00239, EC 2.7.2.11). Catalysed by glutamate 5-kinase: LOCK908_2426.
2) L-Glutamyl 5-phosphate => L-Glutamate 5-semialdehyde. L-Glutamate 5-semialdehyde + Orthophosphate + NADP+ <=> L-Glutamyl 5-phosphate + NADPH + H+ (R03313, EC 1.2.1.41). Catalysed by glutamate-5-semialdehyde dehydrogenase: LOCK908_2425.
3) L-Glutamate 5-semialdehyde => (S)-1-Pyrroline-5-carboxylate. L-Glutamate 5-semialdehyde <=> (S)-1-Pyrroline-5-carboxylate + H2O (R03314). Non-enzymatic.
4) (S)-1-Pyrroline-5-carboxylate => L-Proline. L-Proline + NADP+ <=> (S)-1-Pyrroline-5-carboxylate + NADPH + H+ (R01251, EC 1.5.1.2). Catalysed by pyrroline-5-carboxylate reductase: LOCK908_1901.

Cysteine biosynthesis, serine => cysteine (module M00021, complete in this genome)
1) L-Serine => O-Acetyl-L-serine. L-Serine + Acetyl-CoA <=> O-Acetyl-L-serine + CoA (R00586, EC 2.3.1.30). Catalysed by serine O-acetyltransferase: LOCK908_0560.
2) O-Acetyl-L-serine + Hydrogen sulfide => L-Cysteine. O-Acetyl-L-serine + Hydrogen sulfide <=> L-Cysteine + Acetate (R00897, EC 2.5.1.47). Catalysed by cysteine synthase: LOCK908_0561.

Methionine biosynthesis, aspartate => homoserine => methionine (module M00017, partly present)
1) L-Aspartate => 4-Phospho-L-aspartate. Reaction R00480 (LOCK908_0111, LOCK908_2226), as in step 1 of module M00525.
2) 4-Phospho-L-aspartate => L-Aspartate 4-semialdehyde. Reaction R02291 (LOCK908_0113), as in step 2 of module M00525.
3) L-Aspartate 4-semialdehyde => L-Homoserine. Reaction R01773 (LOCK908_2225), as in step 3 of module M00018. Alternatively: Reaction R01775 (LOCK908_2225), as in step 3 of module M00018.
4) L-Homoserine => O-Succinyl-L-homoserine. Reaction R01777. No gene is listed for this step.
5) O-Succinyl-L-homoserine => L-Cystathionine. Reaction R03260. No gene is listed for this step.
6) From the product of step 3: L-Homoserine => O-Phospho-L-homoserine. Reaction R01771 (LOCK908_2223), as in step 4 of module M00018.
7) O-Phospho-L-homoserine => L-Cystathionine. Reaction R13363. No gene is listed for this step.
8) L-Cystathionine => L-Homocysteine. L-Cystathionine + H2O <=> L-Homocysteine + Ammonia + Pyruvate (R01286, EC 4.4.1.13). Catalysed by cysteine-S-conjugate beta-lyase: LOCK908_0565; cysteine-S-conjugate beta-lyase: LOCK908_0342, LOCK908_0468, LOCK908_0922.
9) L-Homocysteine => L-Methionine. 5-Methyltetrahydropteroyltri-L-glutamate + L-Homocysteine <=> Tetrahydropteroyltri-L-glutamate + L-Methionine (R04405, EC 2.1.1.14). Catalysed by 5-methyltetrahydropteroyltriglutamate--homocysteine methyltransferase: LOCK908_0587.

Tryptophan biosynthesis, chorismate => tryptophan (module M00023, partly present)
1) Chorismate => Anthranilate. Reaction R00985 or R00986. No gene is listed for this step.
2) Anthranilate => N-(5-Phospho-D-ribosyl)anthranilate. N-(5-Phospho-D-ribosyl)anthranilate + Diphosphate <=> Anthranilate + 5-Phospho-alpha-D-ribose 1-diphosphate (R01073, EC 2.4.2.18). Catalysed by anthranilate phosphoribosyltransferase: LOCK908_0094.
3) N-(5-Phospho-D-ribosyl)anthranilate <=> 1-(2-Carboxyphenylamino)-1-deoxy-D-ribulose 5-phosphate (R03509, EC 5.3.1.24). Catalysed by phosphoribosylanthranilate isomerase: LOCK908_0092.
4) 1-(2-Carboxyphenylamino)-1-deoxy-D-ribulose 5-phosphate => Indoleglycerol phosphate. 1-(2-Carboxyphenylamino)-1-deoxy-D-ribulose 5-phosphate <=> Indoleglycerol phosphate + CO2 + H2O (R03508, EC 4.1.1.48). Catalysed by indole-3-glycerol phosphate synthase: LOCK908_0093.
5) Indoleglycerol phosphate => L-Tryptophan. L-Serine + Indoleglycerol phosphate <=> L-Tryptophan + D-Glyceraldehyde 3-phosphate + H2O (R02722, EC 4.2.1.20). Catalysed by tryptophan synthase alpha chain: LOCK908_0090; tryptophan synthase beta chain: LOCK908_0091.

Cysteine biosynthesis, methionine => cysteine (module M00609, partly present)
1) L-Methionine => S-Adenosyl-L-methionine. Orthophosphate + Diphosphate + S-Adenosyl-L-methionine <=> ATP + L-Methionine + H2O (R00177, EC 2.5.1.6). Catalysed by S-adenosylmethionine synthetase: LOCK908_0904.
2) S-Adenosyl-L-methionine => S-Adenosyl-L-homocysteine. Reaction R10404. No gene is listed for this step.
3) S-Adenosyl-L-homocysteine => S-Ribosyl-L-homocysteine. S-Adenosyl-L-homocysteine + H2O <=> S-Ribosyl-L-homocysteine + Adenine (R00194, EC 3.2.2.9). Catalysed by adenosylhomocysteine nucleosidase: LOCK908_1352.
4) S-Ribosyl-L-homocysteine => L-Homocysteine. S-Ribosyl-L-homocysteine <=> (S)-4,5-Dihydroxypentane-2,3-dione + L-Homocysteine (R01291, EC 4.4.1.21). Catalysed by S-ribosylhomocysteine lyase: LOCK908_0743.
5) L-Homocysteine => L-Cystathionine. Reaction R10305. No gene is listed for this step.
6) L-Cystathionine => L-Cysteine. Reaction R01001. No gene is listed for this step.

Formaldehyde assimilation, ribulose monophosphate pathway (module M00345, partly present)
1) D-Ribulose 5-phosphate + Formaldehyde <=> D-arabino-Hex-3-ulose 6-phosphate. Reaction R05338. No gene is listed for this step.
2) D-arabino-Hex-3-ulose 6-phosphate <=> D-Fructose 6-phosphate. Reaction R05339. No gene is listed for this step.
3) D-Fructose 6-phosphate <=> D-Fructose 1,6-bisphosphate. ATP + D-Fructose 6-phosphate <=> ADP + D-Fructose 1,6-bisphosphate (R00756, EC 2.7.1.11). Catalysed by 6-phosphofructokinase 1: LOCK908_1426.
4) D-Fructose 1,6-bisphosphate <=> D-Glyceraldehyde 3-phosphate. D-Fructose 1,6-bisphosphate <=> Glycerone phosphate + D-Glyceraldehyde 3-phosphate (R01068, EC 4.1.2.13). Catalysed by fructose-bisphosphate aldolase, class II: LOCK908_0188, LOCK908_0396, LOCK908_0410, LOCK908_0419, LOCK908_0455, LOCK908_0526.

Arginine biosynthesis, ornithine => arginine (module M00844, partly present)
1) Carbamoyl phosphate + L-Ornithine => L-Citrulline. Reaction R01398. No gene is listed for this step.
2) L-Citrulline + L-Aspartate => N-(L-Arginino)succinate. ATP + L-Citrulline + L-Aspartate <=> AMP + Diphosphate + N-(L-Arginino)succinate (R01954, EC 6.3.4.5). Catalysed by argininosuccinate synthase: LOCK908_2897.
3) N-(L-Arginino)succinate => L-Arginine + Fumarate. N-(L-Arginino)succinate <=> Fumarate + L-Arginine (R01086, EC 4.3.2.1). Catalysed by argininosuccinate lyase: LOCK908_2898.

Further reactions
- Pyruvate => (S)-2-Acetolactate. (S)-2-Acetolactate + CO2 <=> 2 Pyruvate (R00226, EC 2.2.1.6). Catalysed by acetolactate synthase I/II/III large subunit: LOCK908_1941.
- 3-Methyl-2-oxobutanoic acid <=> L-Valine. L-Valine + 2-Oxoglutarate <=> 3-Methyl-2-oxobutanoic acid + L-Glutamate (R01214, EC 2.6.1.42). Catalysed by branched-chain amino acid aminotransferase: LOCK908_2094.
- 2-Oxobutanoate => (S)-2-Aceto-2-hydroxybutanoate. Pyruvate + 2-Oxobutanoate <=> (S)-2-Aceto-2-hydroxybutanoate + CO2 (R08648, EC 2.2.1.6). Catalysed by acetolactate synthase I/II/III large subunit: LOCK908_1941.
- (S)-3-Methyl-2-oxopentanoic acid <=> L-Isoleucine. L-Isoleucine + 2-Oxoglutarate <=> (S)-3-Methyl-2-oxopentanoic acid + L-Glutamate (R02199, EC 2.6.1.42). Catalysed by branched-chain amino acid aminotransferase: LOCK908_2094.
- N-Succinyl-LL-2,6-diaminoheptanedioate => LL-2,6-Diaminoheptanedioate. N-Succinyl-LL-2,6-diaminoheptanedioate + H2O <=> Succinate + LL-2,6-Diaminoheptanedioate (R02734, EC 3.5.1.18). Catalysed by succinyl-diaminopimelate desuccinylase: LOCK908_1243, LOCK908_1883.
- D-Xylulose 5-phosphate <=> D-Ribulose 5-phosphate. D-Ribulose 5-phosphate <=> D-Xylulose 5-phosphate (R01529, EC 5.1.3.1). Catalysed by ribulose-phosphate 3-epimerase: LOCK908_1702.
- D-Ribulose 5-phosphate <=> D-Ribose 5-phosphate. D-Ribose 5-phosphate <=> D-Ribulose 5-phosphate (R01056, EC 5.3.1.6). Catalysed by ribose 5-phosphate isomerase A: LOCK908_2775.
- 3-Phospho-D-glycerate <=> 3-Phosphonooxypyruvate. 3-Phospho-D-glycerate + NAD+ <=> 3-Phosphonooxypyruvate + NADH + H+ (R01513, EC 1.1.1.95). Catalysed by D-3-phosphoglycerate dehydrogenase / 2-oxoglutarate reductase: LOCK908_0407.
- Chorismate <=> Prephenate (R01715, EC 5.4.99.5). Catalysed by chorismate mutase: LOCK908_1104.
- Phenylpyruvate => L-Phenylalanine. L-Phenylalanine + 2-Oxoglutarate <=> Phenylpyruvate + L-Glutamate (R00694, EC 2.6.1.9). Catalysed by histidinol-phosphate aminotransferase: LOCK908_1494, LOCK908_1505.
- 3-(4-Hydroxyphenyl)pyruvate => L-Tyrosine. L-Tyrosine + 2-Oxoglutarate <=> 3-(4-Hydroxyphenyl)pyruvate + L-Glutamate (R00734, EC 2.6.1.9). Catalysed by histidinol-phosphate aminotransferase: LOCK908_1494, LOCK908_1505.
- D-Ribose 5-phosphate => 5-Phospho-alpha-D-ribose 1-diphosphate. ATP + D-Ribose 5-phosphate <=> AMP + 5-Phospho-alpha-D-ribose 1-diphosphate (R01049, EC 2.7.6.1). Catalysed by ribose-phosphate pyrophosphokinase: LOCK908_2643, LOCK908_2959.
- Pyruvate => Oxaloacetate. ATP + Pyruvate + HCO3- <=> ADP + Orthophosphate + Oxaloacetate (R00344, EC 6.4.1.1). Catalysed by pyruvate carboxylase: LOCK908_1382.
- L-Aspartate => L-Asparagine. ATP + L-Aspartate + L-Glutamine + H2O <=> AMP + Diphosphate + L-Asparagine + L-Glutamate (R00578, EC 6.3.5.4). Catalysed by asparagine synthase (glutamine-hydrolysing): LOCK908_2237.
- L-Glutamate => L-Glutamine. ATP + L-Glutamate + Ammonia <=> ADP + Orthophosphate + L-Glutamine (R00253, EC 6.3.1.2). Catalysed by glutamine synthetase: LOCK908_0536, LOCK908_1734.
- L-Glutamine => L-Glutamate. 2 L-Glutamate + NADP+ <=> L-Glutamine + 2-Oxoglutarate + NADPH + H+ (R00114, EC 1.4.1.13). Catalysed by glutamate synthase (NADPH) large chain: LOCK908_2609; glutamate synthase (NADPH) small chain: LOCK908_2608.
- Glycine <=> L-Serine. 5,10-Methylenetetrahydrofolate + Glycine + H2O <=> Tetrahydrofolate + L-Serine (R00945, EC 2.1.2.1). Catalysed by glycine hydroxymethyltransferase: LOCK908_1223.
- L-Serine => Pyruvate. L-Serine <=> Pyruvate + Ammonia (R00220, EC 4.3.1.17). Catalysed by L-serine dehydratase: LOCK908_1268, LOCK908_1269.
- (S)-1-Pyrroline-5-carboxylate => L-Proline. L-Proline + NAD+ <=> (S)-1-Pyrroline-5-carboxylate + NADH + H+ (R01248, EC 1.5.1.2). Catalysed by pyrroline-5-carboxylate reductase: LOCK908_1901.
- O-Phospho-L-serine => L-Cysteine. O-Phospho-L-serine + Hydrogen sulfide <=> L-Cysteine + Orthophosphate (R07274, EC 2.5.1.47). Catalysed by cysteine synthase: LOCK908_0561.
- L-Histidinol => L-Histidine. L-Histidinol + 2 NAD+ + H2O <=> L-Histidine + 2 NADH + 2 H+ (R01158, EC 1.1.1.23). Catalysed by histidinol dehydrogenase: LOCK908_1502.
- L-Leucine <=> 4-Methyl-2-oxopentanoate. L-Leucine + 2-Oxoglutarate <=> 4-Methyl-2-oxopentanoate + L-Glutamate (R01090, EC 2.6.1.42). Catalysed by branched-chain amino acid aminotransferase: LOCK908_2094.

Modules complete in this genome
- Cysteine biosynthesis, serine => cysteine (M00021)
- Histidine biosynthesis, PRPP => histidine (M00026)
- Glycolysis, core module involving three-carbon compounds (M00002)
- PRPP biosynthesis, ribose-5P => PRPP (M00005)
- Lysine biosynthesis, acetyl-DAP pathway, aspartate => lysine (M00525)
- Proline biosynthesis, glutamate => proline (M00015)
- Threonine biosynthesis, aspartate => homoserine => threonine (M00018)
